Metabolic pathways - Sporomusa rhizae
KEGG pathway srha01100
Organism: Sporomusa rhizae (Prokaryotes > Bacteria > other Bacillota > Sporomusa)
Projected from a reference pathway through KEGG orthologs, so not all of it need apply to this organism.
Only part of this genome's gene assignments is listed here.
Class: Pathway map

Arginine biosynthesis, ornithine => arginine (module M00844, partly present):
1) Carbamoyl phosphate + L-Ornithine <=> L-Citrulline. Carbamoyl phosphate + L-Ornithine <=> Orthophosphate + L-Citrulline (R01398, EC 2.1.3.3). Catalysed by ornithine carbamoyltransferase: argF_1 (SRRS_04960).
2) L-Citrulline + L-Aspartate <=> N-(L-Arginino)succinate. ATP + L-Citrulline + L-Aspartate <=> AMP + Diphosphate + N-(L-Arginino)succinate (R01954, EC 6.3.4.5). Catalysed by argininosuccinate synthase: argG (SRRS_04970).
3) N-(L-Arginino)succinate <=> L-Arginine + Fumarate. Reaction R01086.

Further reactions:
  L-Methionine <=> S-Adenosyl-L-methionine. Orthophosphate + Diphosphate + S-Adenosyl-L-methionine <=> ATP + L-Methionine + H2O (R00177, EC 2.5.1.6). Catalysed by S-adenosylmethionine synthetase: metK (SRRS_25010).
  2-(Formamido)-N1-(5'-phosphoribosyl)acetamidine <=> Aminoimidazole ribotide. ATP + 2-(Formamido)-N1-(5'-phosphoribosyl)acetamidine <=> ADP + Orthophosphate + Aminoimidazole ribotide (R04208, EC 6.3.3.1). Catalysed by phosphoribosylformylglycinamidine cyclo-ligase: purM (SRRS_17590).
  L-Glutamate <=> L-Glutamyl-tRNA(Glu). tRNA(Glu) + L-Glutamate + ATP <=> L-Glutamyl-tRNA(Glu) + Diphosphate + AMP (R05578, EC 6.1.1.24). Catalysed by nondiscriminating glutamyl-tRNA synthetase: gltX (SRRS_04050).
  L-Tyrosine <=> Iminoglycine. L-Tyrosine + S-Adenosyl-L-methionine + Reduced acceptor <=> Iminoglycine + 4-Cresol + 5'-Deoxyadenosine + L-Methionine + Acceptor (R10246, EC 4.1.99.19). Catalysed by 2-iminoacetate synthase: mqnC_1 (SRRS_09310).
  2-Dehydro-3-deoxy-D-arabino-heptonate 7-phosphate <=> 3-Dehydroquinate. 2-Dehydro-3-deoxy-D-arabino-heptonate 7-phosphate <=> 3-Dehydroquinate + Orthophosphate (R03083, EC 4.2.3.4). Catalysed by 3-dehydroquinate synthase: aroB_1 (SRRS_22050).
  Acetyl phosphate <=> Acetyl-CoA. Acetyl-CoA + Orthophosphate <=> CoA + Acetyl phosphate (R00230, EC 2.3.1.8). Catalysed by putative phosphotransacetylase: pduL_2 (SRRS_46870).
  10-Formyltetrahydrofolate <=> 5,10-Methenyltetrahydrofolate. 5,10-Methenyltetrahydrofolate + H2O <=> 10-Formyltetrahydrofolate + H+ (R01655, EC 3.5.4.9). Catalysed by methenyltetrahydrofolate cyclohydrolase: fchA_2 (SRRS_20310).
  IMP <=> Inosine. IMP + H2O <=> Inosine + Orthophosphate (R01126, EC 3.1.3.5). Catalysed by 5'-nucleotidase: SRRS_37890.
  AMP <=> Adenosine. AMP + H2O <=> Adenosine + Orthophosphate (R00183, EC 3.1.3.5). Catalysed by 5'-nucleotidase: SRRS_37890.
  (S)-Dihydroorotate <=> Orotate. (S)-Dihydroorotate + NAD+ <=> Orotate + H+ + NADH (R01869, EC 1.3.1.14). Catalysed by dihydroorotate dehydrogenase (NAD+) catalytic subunit: pyrD (SRRS_28140).
  Urocanate <=> 4-Imidazolone-5-propanoate. 4-Imidazolone-5-propanoate <=> Urocanate + H2O (R02914, EC 4.2.1.49). Catalysed by urocanate hydratase: hutU_1 (SRRS_00750), hutU_2 (SRRS_32920), hutU_3 (SRRS_44560).
  L-Threonine <=> 2-Oxobutanoate. L-Threonine <=> 2-Oxobutanoate + Ammonia (R00996, EC 4.3.1.19). Catalysed by threonine dehydratase: tdcB_1 (SRRS_01810), tdcB_3 (SRRS_52090).
  Nitrate <=> Nitrite. Nitrite + Acceptor + H2O <=> Nitrate + Reduced acceptor (R00798, EC 1.7.99.-). Catalysed by nitrate reductase (cytochrome): napA (SRRS_08470).
  Nitrate <=> Nitrite. 2 Ferrocytochrome + Nitrate <=> 2 Ferricytochrome + Nitrite + H2O (R03071, EC 1.9.6.1). Catalysed by nitrate reductase (cytochrome): napA.
  L-Serine <=> Pyruvate. L-Serine <=> Pyruvate + Ammonia (R00220, EC 4.3.1.19). Catalysed by threonine dehydratase: tdcB_1, tdcB_3.
  GMP <=> Guanosine. GMP + H2O <=> Guanosine + Orthophosphate (R01227, EC 3.1.3.5). Catalysed by 5'-nucleotidase: SRRS_37890.
  D-Ribose 5-phosphate <=> 5-Phospho-alpha-D-ribose 1-diphosphate. ATP + D-Ribose 5-phosphate <=> AMP + 5-Phospho-alpha-D-ribose 1-diphosphate (R01049, EC 2.7.6.1). Catalysed by ribose-phosphate pyrophosphokinase: prs (SRRS_02780).
  D-Ribose 5-phosphate + D-Glyceraldehyde 3-phosphate + L-Glutamine <=> Pyridoxal phosphate. D-Ribose 5-phosphate + D-Glyceraldehyde 3-phosphate + L-Glutamine <=> Pyridoxal phosphate + L-Glutamate + 3 H2O + Orthophosphate (R10089, EC 4.3.3.6). Catalysed by pyridoxal 5'-phosphate synthase pdxS subunit: pdxS (SRRS_44020).
  Propanoyl-CoA <=> Propanoyl phosphate. Propanoyl-CoA + Orthophosphate <=> Propanoyl phosphate + CoA (R00921, EC 2.3.1.8). Catalysed by putative phosphotransacetylase: pduL_2.
  D-Alanine <=> D-Alanyl-D-alanine. ATP + 2 D-Alanine <=> ADP + Orthophosphate + D-Alanyl-D-alanine (R01150, EC 6.3.2.4). Catalysed by D-alanine-D-alanine ligase: ddlA (SRRS_52950).
  2-Deoxy-5-keto-D-gluconic acid 6-phosphate <=> 2-Deoxy-5-keto-D-gluconic acid. 2-Deoxy-5-keto-D-gluconic acid + ATP <=> 2-Deoxy-5-keto-D-gluconic acid 6-phosphate + ADP (R05661, EC 2.7.1.92). Catalysed by 5-dehydro-2-deoxygluconokinase: iolC (SRRS_12200).
  Xanthosine 5'-phosphate <=> Xanthosine. Xanthosine 5'-phosphate + H2O <=> Xanthosine + Orthophosphate (R02719, EC 3.1.3.5). Catalysed by 5'-nucleotidase: SRRS_37890.
  Deoxyguanosine <=> dGMP. dGMP + H2O <=> Deoxyguanosine + Orthophosphate (R01968, EC 3.1.3.5). Catalysed by 5'-nucleotidase: SRRS_37890.
  dAMP <=> Deoxyadenosine. dAMP + H2O <=> Deoxyadenosine + Orthophosphate (R02088, EC 3.1.3.5). Catalysed by 5'-nucleotidase: SRRS_37890.
  CMP <=> Cytidine. CMP + H2O <=> Cytidine + Orthophosphate (R00511, EC 3.1.3.5). Catalysed by 5'-nucleotidase: SRRS_37890.
  UMP <=> Uridine. UMP + H2O <=> Uridine + Orthophosphate (R00963, EC 3.1.3.5). Catalysed by 5'-nucleotidase: SRRS_37890.
  Nicotinate D-ribonucleotide <=> Nicotinate D-ribonucleoside. Nicotinate D-ribonucleotide + H2O <=> Nicotinate D-ribonucleoside + Orthophosphate (R03346, EC 3.1.3.5). Catalysed by 5'-nucleotidase: SRRS_37890.
  Thymidine <=> dTMP. dTMP + H2O <=> Thymidine + Orthophosphate (R01569, EC 3.1.3.5). Catalysed by 5'-nucleotidase: SRRS_37890.
  D-Ornithine <=> (2R,4S)-2,4-Diaminopentanoate (R02461, EC 5.4.3.5). Catalysed by D-ornithine 4,5-aminomutase subunit alpha: oraS (SRRS_01240).
  Deoxycytidine <=> dCMP. dCMP + H2O <=> Deoxycytidine + Orthophosphate (R01664, EC 3.1.3.5). Catalysed by 5'-nucleotidase: SRRS_37890.
  Nicotinamide-beta-riboside <=> Nicotinamide D-ribonucleotide. Nicotinamide D-ribonucleotide + H2O <=> Nicotinamide-beta-riboside + Orthophosphate (R02323, EC 3.1.3.5). Catalysed by 5'-nucleotidase: SRRS_37890.
  Deoxyuridine <=> dUMP. dUMP + H2O <=> Deoxyuridine + Orthophosphate (R02102, EC 3.1.3.5). Catalysed by 5'-nucleotidase: SRRS_37890.
  L-Glutamyl-tRNA(Gln) <=> L-Glutamate. ATP + L-Glutamate + tRNA(Gln) <=> AMP + Diphosphate + L-Glutamyl-tRNA(Gln) (R03651, EC 6.1.1.24). Catalysed by nondiscriminating glutamyl-tRNA synthetase: gltX.

Other genes on the map:
  atpD_1 (SRRS_41070): F-type H+/Na+-transporting ATPase subunit beta [K02112; EC 7.1.2.2, 7.2.2.1]

Modules complete in this genome:
  PRPP biosynthesis, ribose-5P => PRPP (M00005)
